Cardiolipin Biosynthesis CL(8:0/23:0/25:0/a-25:0) (SMP0288094)

Organism: Homo sapiens
Category: Metabolite Pathway / Metabolic

Summary:
Cardiolipin (CL) is an important component of the inner mitochondrial membrane where it constitutes about 20% of the total lipid composition. It is essential for the optimal function of numerous enzymes that are involved in mitochondrial energy metabolism (Wikipedia). Cardiolipin biosynthesis occurs mainly in the mitochondria, but there also exists an alternative synthesis route for CDP-diacylglycerol that takes place in the endoplasmic reticulum. This second route may supplement this pathway. All membrane-localized enzymes are coloured dark green in the image. First, dihydroxyacetone phosphate (or glycerone phosphate) from glycolysis is used by the cytosolic enzyme glycerol-3-phosphate dehydrogenase [NAD(+)] to synthesize sn-glycerol 3-phosphate. Second, the mitochondrial outer membrane enzyme glycerol-3-phosphate acyltransferase esterifies an acyl-group to the sn-1 position of sn-glycerol 3-phosphate to form 1-acyl-sn-glycerol 3-phosphate (lysophosphatidic acid or LPA). Third, the enzyme 1-acyl-sn-glycerol-3-phosphate acyltransferase converts LPA into phosphatidic acid (PA or 1,2-diacyl-sn-glycerol 3-phosphate) by esterifying an acyl-group to the sn-2 position of the glycerol backbone. PA is then transferred to the inner mitochondrial membrane to continue cardiolipin synthesis. Fourth, magnesium-dependent phosphatidate cytidylyltransferase catalyzes the conversion of PA into CDP-diacylglycerol. Fifth, CDP-diacylglycerol--glycerol-3-phosphate 3-phosphatidyltransferase synthesizes phosphatidylglycerophosphate (PGP). Sixth, phosphatidylglycerophosphatase and protein-tyrosine phosphatase dephosphorylates PGP to form phosphatidylglycerol (PG). Last, cardiolipin synthase catalyzes the synthesis of cardiolipin by transferring a phosphatidyl group from a second CDP-diacylglycerol to PG. It requires a divalent metal cation cofactor.

Proteins:
Glycerol-3-phosphate dehydrogenase [NAD(+)], cytoplasmic (GPD1, P21695); 1-Acyl-sn-glycerol-3-phosphate acyltransferase epsilon (AGPAT5, Q9NUQ2); Phosphatidate cytidylyltransferase 2 (CDS2, O95674); CDP-diacylglycerol--glycerol-3-phosphate 3-phosphatidyltransferase, mitochondrial (PGS1, Q32NB8); Phosphatidylglycerophosphatase and protein-tyrosine phosphatase 1 (PTPMT1, Q8WUK0); Cardiolipin synthase (CRLS1, Q9UJA2); Glycerol-3-phosphate acyltransferase

Genes in the diagram:
GPAM

Metabolites:
Coenzyme A; Cytidine monophosphate; Cytidine triphosphate; Dihydroxyacetone phosphate; Glycerol 3-phosphate; Hydrogen Ion; LysoPA(8:0/0:0); NAD; NADH; Octanoyl-CoA; PG(16:0/16:0); Phosphate; Pyrophosphate; Water

Reactions among these elements:
1. Dihydroxyacetone phosphate + NADH => Glycerol 3-phosphate + NAD; catalyst: Glycerol-3-phosphate dehydrogenase [NAD(+)], cytoplasmic (GPD1)
2. Octanoyl-CoA + Glycerol 3-phosphate => Coenzyme A + LysoPA(8:0/0:0); catalyst: Glycerol-3-phosphate acyltransferase (GPAM)

References:
PMID 16678169, PMID 21173190, PMID 22409430, PMID 16460752, PMID 24549054, PMID 7772607, PMID 14702039, PMID 17974005